One subsystem of AGORA2 Escherichia coli MP021017 11, a genome-scale metabolic model of Escherichia coli MP021017 11, version 2.01: 15 reactions and 19 genes.

- D-Erythrose 4-phosphate + H2O + NAD+ ⇌ 4-Phospho-D-erythronate + 2 H+ + NADH in the cytosol. Erythrose 4-phosphate dehydrogenase (EC 1.2.1.72), encoded by 1116065.3.1544.peg.
- 4-Phospho-D-erythronate + NAD+ ⇌ H+ + NADH + 2-Oxo-3-hydroxy-4-phosphobutanoate in the cytosol. Erythronate 4-phosphate (4per) dehydrogenase (EC 1.1.1.290), encoded by 1116065.3.2602_3.peg or 1116065.3.3298_4.peg.
- L-glutamate + 2-Oxo-3-hydroxy-4-phosphobutanoate ⇌ 2-Oxoglutarate + O-Phospho-4-hydroxy-L-threonine in the cytosol. O-Phospho-4-hydroxy-L-threonine:2-oxoglutarate aminotransferase (EC 2.6.1.52), encoded by 1116065.3.978.peg.
- H2O + O-Phospho-4-hydroxy-L-threonine → 4-Hydroxy-L-threonine + phosphate in the cytosol. 4-Hydroxy-L-threonine synthase (EC 4.2.3.1), encoded by ECMP02101711_RS22240 or WP_001692422.1.
- NAD+ + O-Phospho-4-hydroxy-L-threonine ⇌ 2-Amino-3-oxo-4-phosphonooxybutyrate + H+ + NADH in the cytosol. NAD-dependent threonine 4-phosphate dehydrogenase (EC 1.1.1.262), encoded by 1116065.3.151_6.peg.
- 2-Amino-3-oxo-4-phosphonooxybutyrate + H+ → 3-Amino-2-oxopropyl phosphate + CO2 in the cytosol. 4-hydroxythreonine-4-phosphate dehydrogenase (EC 1.1.1.262), encoded by ECMP02101711_RS22020.
- 3-Amino-2-oxopropyl phosphate + 1-deoxy-D-xylulose 5-phosphate → 2 H2O + H+ + Pyridoxine 5-phosphate + phosphate in the cytosol. pyridoxine 5-phosphate synthase (EC 2.6.99.2), encoded by 1116065.3.2930.peg.
- O2 + Pyridoxine 5-phosphate → Hydrogen peroxide + Pyridoxal 5-phosphate in the cytosol. Pyridoxine 5-Phosphate Oxidase (EC 1.4.3.5), encoded by 1116065.3.1809.peg.
- H2O + Pyridoxal 5-phosphate → phosphate + Pyridoxal in the cytosol. Pyridoxal 5-Phosphate Phosphatase (EC 3.1.3.74), encoded by 1116065.3.794_16.peg.
- ATP + Pyridoxal → ADP + H+ + Pyridoxal 5-phosphate in the cytosol. Pyridoxal Kinase (EC 2.7.1.35), encoded by 1116065.3.1807_11.peg or 1116065.3.2687_11.peg.
- NAD+ + Pyridoxine 5-phosphate → H+ + NADH + Pyridoxal 5-phosphate in the cytosol. pyridoxine 5-phosphate oxidase (anaerboic (EC 1.4.3.5), no gene assigned.
- NAD+ + O-Phospho-4-hydroxy-L-threonine ⇌ 3-Amino-2-oxopropyl phosphate + CO2 + NADH in the cytosol. 4-(phosphonooxy)threonine:NAD oxidoreductase, encoded by ECMP02101711_RS22020.
- ATP + Pyridoxamine → ADP + H+ + Pyridoxamine 5-phosphate in the cytosol. Pyridoxamine Kinase (EC 2.7.1.35), encoded by (ECMP02101711_RS14645 or WP_000789751.1 or ECMP02101711_RS10590) or (WP_000241660.1 or ECMP02101711_RS22245).
- H2O + O2 + Pyridoxamine 5-phosphate → Hydrogen peroxide + Ammonium + Pyridoxal 5-phosphate in the cytosol. Pyridoxamine 5-Phosphate Oxidase (EC 1.4.3.5), encoded by ECMP02101711_RS14635.
- ATP + Pyridoxine → ADP + H+ + Pyridoxine 5-phosphate in the cytosol. Pyridoxine Kinase (EC 2.7.1.35), encoded by (WP_000789751.1 or ECMP02101711_RS14645 or ECMP02101711_RS10590) or (ECMP02101711_RS22245 or WP_000241660.1).

Genes: ECMP02101711_RS22240, WP_001692422.1, ECMP02101711_RS22020, 1116065.3.1544.peg, 1116065.3.978.peg, 1116065.3.1809.peg, 1116065.3.2930.peg, 1116065.3.2602_3.peg, 1116065.3.3298_4.peg, 1116065.3.151_6.peg, ECMP02101711_RS14635, ECMP02101711_RS14645, WP_000789751.1, ECMP02101711_RS10590, WP_000241660.1, ECMP02101711_RS22245, 1116065.3.1807_11.peg, 1116065.3.2687_11.peg, 1116065.3.794_16.peg

Subsystem: Vitamin B6 metabolism